Zeatin biosynthesis in alpha proteobacterium HIMB59
Subsystem of Path2Models BMID000000142319, a genome-scale metabolic model of alpha proteobacterium HIMB59. It holds 1 reaction and 1 gene.
The model assigns no subsystems; reactions are grouped by the KEGG pathway of their KEGG reaction, so a group may be only a fragment of its pathway. Arrows are two-way because the pipeline did not curate directions.

reaction | equation | compartment | EC | gene rule | PMID
delta2-isopentenyl-diphosphate:tRNA isopentenyltransferase | Dimethylallyl diphosphate + polynucleotide <-> diphosphate(3-) + tRNA containing 6-isopentenyladenosine | intracellular | 2.5.1.75, 2.5.1.8 | HIMB59_00008660 | -